One subsystem of Model Exported from COBRA Toolbox (hongzhonglu/yeast_GEM_multi_omics_analysis), a genome-scale metabolic model of Saccharomyces cerevisiae S288C: 21 reactions and 14 genes.

- D-erythrose 4-phosphate + H2O + phosphoenolpyruvate → 7-phospho-2-dehydro-3-deoxy-D-arabino-heptonic acid + phosphate in the cytoplasm. 2-deoxy-D-arabino-heptulosonate 7-phosphate synthetase, encoded by ARO3 or ARO4.
- D-erythrose 4-phosphate + H2O + phosphoenolpyruvate → 7-phospho-2-dehydro-3-deoxy-D-arabino-heptonic acid + phosphate in the cytoplasm. 3-deoxy-D-arabino-heptulosonate 7-phosphate synthetase, encoded by ARO4 or ARO3.
- 7-phospho-2-dehydro-3-deoxy-D-arabino-heptonic acid → 3-dehydroquinate + phosphate in the cytoplasm. 3-dehydroquinate synthase, encoded by ARO1.
- 3-dehydroquinate → 3-dehydroshikimate + H2O in the cytoplasm. 3-dehydroquinate dehydratase, encoded by ARO1.
- 3-dehydroshikimate + H+ + NADPH → NADP(+) + shikimate in the cytoplasm. shikimate dehydrogenase, encoded by ARO1.
- NADP(+) + prephenate → 3-(4-hydroxyphenyl)pyruvate + CO2 + NADPH in the cytoplasm. prephenate dehydrogenase (NADP), encoded by TYR1.
- 3-(4-hydroxyphenyl)pyruvate + L-alanine ⇌ L-tyrosine + pyruvate in the cytoplasm. tyrosine transaminase, encoded by ARO9.
- L-phenylalanine + pyruvate ⇌ keto-phenylpyruvate + L-alanine in the cytoplasm. phenylalanine transaminase, encoded by ARO9. MetaNetX ID curated (PR #220) | KEGG ID curated (PR #220)
- 2-oxoglutarate + L-phenylalanine ⇌ keto-phenylpyruvate + L-glutamate in the cytoplasm. phenylalanine transaminase, encoded by ARO8. MetaNetX ID curated (PR #220)
- keto-phenylpyruvate + L-tryptophan → indole-3-pyruvate + L-phenylalanine in the cytoplasm. tryptophan transaminase, encoded by ARO9.
- ATP + shikimate → 3-phosphoshikimic acid + ADP + H+ in the cytoplasm. shikimate kinase, encoded by ARO1.
- 3-phosphoshikimic acid + phosphoenolpyruvate → 5-O-(1-carboxyvinyl)-3-phosphoshikimic acid + phosphate in the cytoplasm. 3-phosphoshikimate 1-carboxyvinyltransferase, encoded by ARO1.
- 5-O-(1-carboxyvinyl)-3-phosphoshikimic acid → chorismate + phosphate in the cytoplasm. chorismate synthase, encoded by ARO2.
- chorismate + L-glutamine → anthranilate + H+ + L-glutamate + pyruvate in the cytoplasm. anthranilate synthase, encoded by TRP2 and TRP3.
- anthranilate + PRPP → diphosphate + N-(5-phospho-beta-D-ribosyl)anthranilate in the cytoplasm. anthranilate phosphoribosyltransferase, encoded by TRP4.
- N-(5-phospho-beta-D-ribosyl)anthranilate → 1-(2-carboxyphenylamino)-1-deoxy-D-ribulose 5-phosphate in the cytoplasm. phosphoribosylanthranilate isomerase, encoded by TRP1.
- 1-(2-carboxyphenylamino)-1-deoxy-D-ribulose 5-phosphate + H+ → 1-C-(indol-3-yl)glycerol 3-phosphate + CO2 + H2O in the cytoplasm. indole-3-glycerol-phosphate synthase, encoded by TRP3.
- 1-C-(indol-3-yl)glycerol 3-phosphate + L-serine → glyceraldehyde 3-phosphate + H2O + L-tryptophan in the cytoplasm. tryptophan synthase (indoleglycerol phosphate), encoded by TRP5.
- 2-oxoglutarate + L-tryptophan → indole-3-pyruvate + L-glutamate in the cytoplasm. tryptophan transaminase, encoded by ARO8.
- chorismate → prephenate in the cytoplasm. chorismate mutase, encoded by ARO7.
- H+ + prephenate → CO2 + H2O + keto-phenylpyruvate in the cytoplasm. prephenate dehydratase, encoded by PHA2. MetaNetX ID curated (PR #220)

Genes: ARO3, ARO4, ARO1, TRP4, TRP2, TRP3, ARO7, ARO2, ARO8, TRP1, PHA2, TYR1, TRP5, ARO9

Subsystem: Phenylalanine, tyrosine and tryptophan biosynthesis